Lactobacillus paracasei subsp. paracasei DSM 5622 (Tjmoutinho/Lactobacillus): Exchange and demand reactions
Organism: Lacticaseibacillus paracasei subsp. paracasei ATCC 25302 = DSM 5622 = JCM 8130
106 reactions.

Boundary reactions, extracellular, both ways: H+; L-methionine R-oxide; Pb; Glycine; L-alanylglycine; ala-L-Thr-L; ala-L-glu-L; Salicin; Cd2+; GLUM; D-Fructose; Glycerol-3-phosphate; H2O; Cu2+; D-Mannitol; Cys-Gly; GLCN; NH3; hexanesulfonate; Fe2+; Maltose; Glycerol; Gly-Met; Phosphate; L-Methionine; Choline sulfate; Zn2+; Choline; ala-L-asp-L; Sucrose; Melibiose; ethanesulfonate; Dulcose; Taurine; Gly-Phe; D-Serine; L-Serine; Xylose; D-Methionine; N-Acetyl-D-glucosamine; Butyro-betaine; Gly-Cys; Ursin; LACT; XAN; Gly-Gln; Riboflavin; Amylotriose; Sorbitol; D-Alanine; Mg; D-Mannose; Thyminose; Isethionate; butanesulfonate; L-Lysine; BET; Gly-Tyr; fe3; Na+; Mn2+; Co2+; ARSENOBETAINE; L-Methionine S-oxide; Hg2+; Ala-Leu; L-Cysteate; gly-asp-L; D-Glucose; MOPS; TRHL; D-Ribose; crotonobetaine; Sulfoacetate; gly-pro-L; Maltohexaose; Gly-Leu; O2; gly-glu-L; methanesulfonate; Ala-Gln; Uracil; L-Glutamine; met-L-ala-L; gly-asn-L; K+; Ala-His; Thiamin; CELB; L-Inositol; CO2; Folate; ocdca; Ca2+; L-Tryptophan; Spermidine; Cl-; Heme; Menaquinone 7; PAN; Nicotinamide ribonucleotide; Sulfate; L-Isoleucine; L-Valine; L-Arginine.

Boundary reactions, cytosol, both ways: Biomass.